MEint2729Balanced (celawson87/reverseEcology): Purine conversions|pyrimidine conversions
Organism: an organism or community that the file does not name
9 reactions and 1 gene.

reaction | equation | compartment | EC | gene rule | PMID
ATP:nucleoside-diphosphate phosphatransferase | ATP + dUDP <-> ADP + dUTP | cytoplasm | 2.7.4.6 | kb|g.236111.CDS.904 | -
ATP:nucleoside-diphosphate phosphatransferase | ATP + UDP <-> ADP + UTP | cytoplasm | 2.7.4.6 | kb|g.236111.CDS.904 | -
ATP:nucleoside-diphosphate phosphatransferase | ATP + dADP <-> ADP + dATP | cytoplasm | 2.7.4.6 | kb|g.236111.CDS.904 | -
ATP:nucleoside-diphosphate phosphatransferase | ATP + CDP <-> ADP + CTP | cytoplasm | 2.7.4.6 | kb|g.236111.CDS.904 | -
ATP:nucleoside-diphosphate phosphatransferase | ATP + dCDP <-> ADP + dCTP | cytoplasm | 2.7.4.6 | kb|g.236111.CDS.904 | -
ATP:nucleoside-diphosphate phosphatransferase | ATP + IDP <-> ADP + ITP | cytoplasm | 2.7.4.6 | kb|g.236111.CDS.904 | -
ATP:nucleoside-diphosphate phosphatransferase | ATP + dTDP <-> ADP + TTP | cytoplasm | 2.7.4.6 | kb|g.236111.CDS.904 | -
ATP:nucleoside-diphosphate phosphatransferase | ATP + dGDP <-> ADP + dGTP | cytoplasm | 2.7.4.6 | kb|g.236111.CDS.904 | -
ATP:nucleoside-diphosphate phosphatransferase | ATP + GDP <-> ADP + GTP | cytoplasm | 2.7.4.6 | kb|g.236111.CDS.904 | -